One subsystem of Lactobacillus acidipiscis strain JCM 10692 (Tjmoutinho/Lactobacillus), a genome-scale metabolic model of Ligilactobacillus acidipiscis: 3 reactions and 2 genes.
The model file names no subsystems; reactions are grouped by the subsystem or pathway that their identifiers have in BiGG, VMH, KEGG or MetaCyc, so a group may be only a fragment of its pathway.

1. beta-D-Galactosyl-1,4-beta-D-glucosylceramide galactohydrolase, EC 3.2.1.23
   H2O + LacCer <-> Galactose + Glucocerebroside  (cytosol)
   Genes: 89059_._4_._peg_._2477

2. beta-D-Galactosyl-1,4-beta-D-glucosylceramide galactohydrolase, EC 3.2.1.23
   H2O + LacCer <-> beta D-Galactose + Glucocerebroside  (cytosol)
   Genes: 89059_._4_._peg_._2477

3. Sphingomyelin cholinephosphohydrolase, EC 3.1.4.12
   H2O + Sphingomyelin <-> H+ + Ceramide + Phosphocholine  (cytosol)
   Genes: 89059_._4_._peg_._2496

Genes: 89059_._4_._peg_._2477, 89059_._4_._peg_._2496

Subsystem: Sphingolipid metabolism